One subsystem of AGORA2 Escherichia coli 180050, a genome-scale metabolic model of Escherichia coli 180050, version 2.01: 9 reactions and 11 genes.

1. Ferrochelatase, Cytosol
   Fe2+ + Protoporphyrin => 2 proton + Protoheme  (cytosol)
   Genes: EC180050_RS03010

2. Heme O synthase, EC 2.5.1.-
   Farnesyl diphosphate + Water + Protoheme => Heme O + Diphosphate  (cytosol)
   Genes: EC180050_RS02770

3. glutamate-1-semialdehyde aminotransferase, EC 5.4.3.8
   L-Glutamate 1-semialdehyde <=> 5-Amino-4-oxopentanoate  (cytosol)
   Genes: EC180050_RS01290

4. Porphobilinogen Synthase, EC 4.2.1.24
   2 5-Amino-4-oxopentanoate => 2 Water + proton + Porphobilinogen  (cytosol)
   Genes: EC180050_RS02465

5. Hydroxymethylbilane Synthase, EC 2.5.1.61, 4.3.1.8
   Water + 4 Porphobilinogen => Hydroxymethylbilane + 4 Ammonium  (cytosol)
   Genes: EC180050_RS21370

6. Uroporphyrinogen-Iii Synthase, EC 4.2.1.75
   Hydroxymethylbilane => Water + Uroporphyrinogen III  (cytosol)
   Genes: (EC180050_RS21365 or WP_000026069.1) or (WP_001741273.1 or EC180050_RS02300)

7. Uroporphyrinogen Decarboxylase (Uroporphyrinogen Iii), EC 4.1.1.37
   4 proton + Uroporphyrinogen III => 4 Carbon dioxide + Coproporphyrinogen III  (cytosol)
   Genes: EC180050_RS22365

8. Coproporphyrinogen Oxidase (O2 Required), EC 1.3.3.3
   Coproporphyrinogen III + 2 proton + O2 => 2 Carbon dioxide + 2 Water + Protoporphyrinogen IX  (cytosol)
   Genes: EC180050_RS13970

9. uroporphyrinogen decarboxylase (uroporphyrinogen I), EC 4.1.1.37
   UroporphyrinogenI + 4 proton => 4 Carbon dioxide + Coproporphyrinogen I  (cytosol)
   Genes: EC180050_RS22365

Genes: EC180050_RS13970, EC180050_RS03010, EC180050_RS01290, EC180050_RS02770, EC180050_RS21370, EC180050_RS02465, EC180050_RS21365, WP_000026069.1, WP_001741273.1, EC180050_RS02300, EC180050_RS22365

Subsystem: Heme synthesis